AGORA 1.03 Subdoligranulum variabile DSM 15176: CoA synthesis
Organism: Subdoligranulum variabile DSM 15176
8 reactions and 14 genes.

- apoprotein + CoA -> acyl carrier protein + H+ + adenosine 3,5-bismonophosphate(4-) in the cytosol. acyl-carrier protein synthase (EC 2.7.8.7), encoded by 411471.5.peg.3984 or 411471.5.peg.442.
- 2-Dehydropantoate + H+ + NADPH <-> NADP+ + (R)-Pantoate in the cytosol. 2 dehydropantoate 2 reductase, encoded by 411471.5.peg.2397 or 411471.5.peg.3132.
- ATP + (R)-Pantothenate -> D-4-Phosphopantothenate + ADP + H+ in the cytosol. Pantothenate Kinase (EC 2.7.1.33), encoded by 411471.5.peg.1064 or 411471.5.peg.1917 or 411471.5.peg.4237 or 411471.5.peg.5200.
- D-4-Phosphopantothenate + ATP + L-cysteine -> N-((R)-4-Phosphopantothenoyl)-L-cysteine + AMP + H+ + Diphosphate in the cytosol. Phosphopantothenate-Cysteine Ligase (EC 6.3.2, 6.3.2.5), encoded by 411471.5.peg.1063 or 411471.5.peg.4236.
- N-((R)-4-Phosphopantothenoyl)-L-cysteine + H+ -> CO2 + Pantetheine 4-phosphate in the cytosol. Phosphopantothenoylcysteine Decarboxylase (EC 4.1.1.36), encoded by 411471.5.peg.1063 or 411471.5.peg.4236.
- ATP + H+ + Pantetheine 4-phosphate -> Dephospho-CoA + Diphosphate in the cytosol. Phosphopantetheine Adenylyltransferase (Ec 2.7.7.3), encoded by 411471.5.peg.2490 or 411471.5.peg.3226.
- ATP + Dephospho-CoA -> ADP + CoA + H+ in the cytosol. Dephospho Coenzyme A Kinase (EC 2.7.1.24), encoded by 411471.5.peg.3746 or 411471.5.peg.685.
- D-4-Phosphopantothenate + CTP + L-cysteine -> N-((R)-4-Phosphopantothenoyl)-L-cysteine + CMP + H+ + Diphosphate in the cytosol. (R)-4-Phosphopantothenate:L-Cysteine Ligase Ec:6.3.2.5, encoded by 411471.5.peg.1063 or 411471.5.peg.4236.

Genes: 411471.5.peg.3984, 411471.5.peg.442, 411471.5.peg.3746, 411471.5.peg.685, 411471.5.peg.2397, 411471.5.peg.3132, 411471.5.peg.1064, 411471.5.peg.1917, 411471.5.peg.4237, 411471.5.peg.5200, 411471.5.peg.1063, 411471.5.peg.4236, 411471.5.peg.2490, 411471.5.peg.3226